One subsystem of Mergem of  translated to metanetx (mergem v1.1.0) (natJimenez/eukaryo_methods), a genome-scale metabolic model of an organism or community that the file does not name: 8 reactions and 14 genes.

1. 5-formyltetrahydrofolate cyclo-ligase
   a (6S)-5-formyltetrahydrofolate + ATP => a 5,10-methenyltetrahydrofolate + ADP + phosphate  (cytosol)
   Genes: gp_EGV__NINE____FOUR____FIVE____ZERO____ZERO______FOUR____SIX______ONE__

2. methenyltetrahydrofolate cyclohydrolase
   a 5,10-methenyltetrahydrofolate + H2O <=> a 10-formyltetrahydrofolate + H+  (cytosol)
   Genes: gp_EGW__ZERO____NINE____NINE____SIX____TWO______FOUR____SIX______ONE__ or gp_EGW__ONE____ZERO____NINE____FIVE____ONE______FOUR____SIX______ONE__ or gp_EGV__NINE____TWO____ONE____EIGHT____NINE______FOUR____SIX______ONE__ or gp_EGV__NINE____FIVE____NINE____THREE____SIX______FOUR____SIX______ONE__ or gp_EGW__ZERO____ONE____ZERO____ZERO____THREE______FOUR____SIX______ONE__ or gp_EGV__NINE____NINE____SEVEN____SIX____FIVE______FOUR____SIX______ONE__

3. methylenetetrahydrofolate dehydrogenase
   a 5,10-methylenetetrahydrofolate + NADP+ <=> a 5,10-methenyltetrahydrofolate + NADPH  (cytosol)
   Genes: gp_EGW__ZERO____NINE____NINE____SIX____TWO______FOUR____SIX______ONE__ or gp_EGW__ONE____ZERO____NINE____FIVE____ONE______FOUR____SIX______ONE__ or gp_EGV__NINE____FIVE____NINE____THREE____SIX______FOUR____SIX______ONE__ or gp_EGW__ZERO____ONE____ZERO____ZERO____THREE______FOUR____SIX______ONE__ or gp_EGV__NINE____NINE____SEVEN____SIX____FIVE______FOUR____SIX______ONE__

4. 1.5.1.20-RXN
   a 5,10-methylenetetrahydrofolate + H+ + NADH => a 5-methyltetrahydrofolate + NAD+  (cytosol)
   Genes: gp_EGW__ONE____TWO____NINE____FOUR____ONE______FOUR____SIX______ONE__

5. cobalamin-dependent methionine synthase
   L-homocysteine + a 5-methyltetrahydrofolate => L-methionine + a tetrahydrofolate  (cytosol)
   Genes: gp_EGW__ZERO____ONE____NINE____ZERO____SIX______FOUR____SIX______ONE__

6. 5,10-methylenetetrahydrofolate:glycine hydroxymethyltransferase
   L-serine + a tetrahydrofolate <=> glycine + a 5,10-methylenetetrahydrofolate + H2O  (cytosol)
   Genes: gp_EGW__ZERO____TWO____TWO____SIX____SEVEN______FOUR____SIX______ONE__ or gp_EGW__ZERO____ONE____TWO____SEVEN____NINE______FOUR____SIX______ONE__

7. thymidylate synthase
   a 5,10-methylenetetrahydrofolate + dUMP => dTMP + a 7,8-dihydrofolate  (cytosol)
   Genes: gp_EGW__ZERO____THREE____FIVE____EIGHT____SEVEN______FOUR____SIX______ONE__ or gp_EGW__ONE____FOUR____THREE____EIGHT____FIVE______FOUR____SIX______ONE__

8. dihydrofolate reductase
   a 7,8-dihydrofolate + NADPH + H+ => a tetrahydrofolate + NADP+  (cytosol)
   Genes: gp_EGW__ONE____ONE____FIVE____ZERO____FOUR______FOUR____SIX______ONE__

Genes: gp_EGW__ONE____TWO____NINE____FOUR____ONE______FOUR____SIX______ONE__, gp_EGV__NINE____FOUR____FIVE____ZERO____ZERO______FOUR____SIX______ONE__, gp_EGW__ONE____ONE____FIVE____ZERO____FOUR______FOUR____SIX______ONE__, gp_EGW__ZERO____TWO____TWO____SIX____SEVEN______FOUR____SIX______ONE__, gp_EGW__ZERO____ONE____TWO____SEVEN____NINE______FOUR____SIX______ONE__, gp_EGW__ZERO____ONE____NINE____ZERO____SIX______FOUR____SIX______ONE__, gp_EGW__ZERO____NINE____NINE____SIX____TWO______FOUR____SIX______ONE__, gp_EGW__ONE____ZERO____NINE____FIVE____ONE______FOUR____SIX______ONE__, gp_EGV__NINE____TWO____ONE____EIGHT____NINE______FOUR____SIX______ONE__, gp_EGV__NINE____FIVE____NINE____THREE____SIX______FOUR____SIX______ONE__, gp_EGW__ZERO____ONE____ZERO____ZERO____THREE______FOUR____SIX______ONE__, gp_EGV__NINE____NINE____SEVEN____SIX____FIVE______FOUR____SIX______ONE__, gp_EGW__ZERO____THREE____FIVE____EIGHT____SEVEN______FOUR____SIX______ONE__, gp_EGW__ONE____FOUR____THREE____EIGHT____FIVE______FOUR____SIX______ONE__

Subsystem: N10-formyl-tetrahydrofolate biosynthesis